A KEGG organism pathway
Organism: Brucella canis HSK A52141 (Prokaryotes > Bacteria > Alphaproteobacteria > Brucella)
The steps and any description are KEGG's general ones. This genome's genes are matched to them by orthology.

## Reactions
* 3-Hydroxy-3-(4-methylpent-3-en-1-yl)glutaryl-CoA => 7-Methyl-3-oxo-6-octenoyl-CoA. 3-Hydroxy-3-(4-methylpent-3-en-1-yl)glutaryl-CoA <=> 7-Methyl-3-oxo-6-octenoyl-CoA + Acetate (R08090, EC 4.1.3.4). Catalysed by hydroxymethylglutaryl-CoA lyase: BCA52141_I1675.
* (2E)-5-Methylhexa-2,4-dienoyl-CoA => 3-Hydroxy-5-methylhex-4-enoyl-CoA. (2E)-5-Methylhexa-2,4-dienoyl-CoA + H2O <=> 3-Hydroxy-5-methylhex-4-enoyl-CoA (R08093, EC 4.2.1.17). Catalysed by enoyl-CoA hydratase: BCA52141_I1702, BCA52141_II0889, BCA52141_II1441; 3-hydroxyacyl-CoA dehydrogenase / enoyl-CoA hydratase / 3-hydroxybutyryl-CoA epimerase: BCA52141_II0074.
* 3-Hydroxy-5-methylhex-4-enoyl-CoA => 5-Methyl-3-oxo-4-hexenoyl-CoA. 3-Hydroxy-5-methylhex-4-enoyl-CoA + NAD+ <=> 5-Methyl-3-oxo-4-hexenoyl-CoA + NADH + H+ (R08094, EC 1.1.1.35). Catalysed by 3-hydroxyacyl-CoA dehydrogenase / enoyl-CoA hydratase / 3-hydroxybutyryl-CoA epimerase: BCA52141_II0074.
* cis-2-Methyl-5-isopropylhexa-2,5-dienoyl-CoA => 3-Hydroxy-2,6-dimethyl-5-methylene-heptanoyl-CoA. cis-2-Methyl-5-isopropylhexa-2,5-dienoyl-CoA + H2O <=> 3-Hydroxy-2,6-dimethyl-5-methylene-heptanoyl-CoA (R06411, EC 4.2.1.17). Catalysed by enoyl-CoA hydratase: BCA52141_I1702, BCA52141_II0889, BCA52141_II1441; 3-hydroxyacyl-CoA dehydrogenase / enoyl-CoA hydratase / 3-hydroxybutyryl-CoA epimerase: BCA52141_II0074.
* trans-2-Methyl-5-isopropylhexa-2,5-dienoyl-CoA => 3-Hydroxy-2,6-dimethyl-5-methylene-heptanoyl-CoA. trans-2-Methyl-5-isopropylhexa-2,5-dienoyl-CoA + H2O <=> 3-Hydroxy-2,6-dimethyl-5-methylene-heptanoyl-CoA (R06412, EC 4.2.1.17). Catalysed by enoyl-CoA hydratase: BCA52141_I1702, BCA52141_II0889, BCA52141_II1441; 3-hydroxyacyl-CoA dehydrogenase / enoyl-CoA hydratase / 3-hydroxybutyryl-CoA epimerase: BCA52141_II0074.

The pathway described above: Pinene, camphor and geraniol degradation - Brucella canis HSK A52141
KEGG pathway bsk00907
Class: Metabolism > Metabolism of terpenoids and polyketides
